pyruvate fermentation to (R)-acetoin I in an organism or community that the file does not name
Subsystem of CH (cumbof/muODE), a genome-scale metabolic model of an organism or community that the file does not name. It holds 7 reactions and 1 gene.

1. pyruvate:pyruvate acetaldehydetransferase (decarboxylating) (rxn00003_c0), EC 2.2.1.6
   H+ + 2 Pyruvate -> CO2 + ALCTT  (cytosol)
   Genes: CP036523_1_1974

2. 2-Acetolactate pyruvate-lyase (carboxylating) (rxn02185_c0), EC 2.2.1.6
   ALCTT + TPP <-> Pyruvate + 2-Hydroxyethyl-ThPP  (cytosol)
   Genes: CP036523_1_1974

3. pyruvate:thiamin diphosphate acetaldehydetransferase (decarboxylating) (rxn00011_c0), EC 2.2.1.6
   H+ + Pyruvate + TPP -> CO2 + 2-Hydroxyethyl-ThPP  (cytosol)
   Genes: CP036523_1_1974

4. (S)-2-Aceto-2-hydroxybutanoate pyruvate-lyase (carboxylating) (rxn03194_c0), EC 2.2.1.6
   2-Hydroxyethyl-ThPP + 2-Oxobutyrate <-> TPP + 2-Aceto-2-hydroxybutanoate  (cytosol)
   Genes: CP036523_1_1974

5. (S)-2-Acetolactate pyruvate-lyase (carboxylating) (rxn15491_c0), EC 2.2.1.6
   TPP + (2S)-2-hydroxy-2-methyl-3-oxobutanoate <-> Pyruvate + 2-Hydroxyethyl-ThPP  (cytosol)
   Genes: CP036523_1_1974

6. pyruvate:2-oxobutanoate acetaldehydetransferase (decarboxylating) (rxn08043_c0), EC 2.2.1.6
   H+ + Pyruvate + 2-Oxobutyrate -> CO2 + 2-Aceto-2-hydroxybutanoate  (cytosol)
   Genes: CP036523_1_1974

7. pyruvate:pyruvate acetaldehydetransferase (decarboxylating) (rxn15021_c0), EC 2.2.1.6
   H+ + 2 Pyruvate -> CO2 + (2S)-2-hydroxy-2-methyl-3-oxobutanoate  (cytosol)
   Genes: CP036523_1_1974